Reactions with no subsystem in Salmonella enterica subsp. enterica serovar Typhi str. Ty2 (part 2 of 6)
Subsystem of Path2Models BMID000000140268, a genome-scale metabolic model of Salmonella enterica subsp. enterica serovar Typhi str. Ty2. It holds 889 reactions and 579 genes.

reaction | equation | compartment | EC | gene rule | PMID
MNXR63197_i | H(+) + 3-oxo-3-phenylpropionyl-CoA + NADPH ⇌ 3-hydroxy-3-phenylpropionyl-CoA + NADP(+) | intracellular | - | - | -
RXN-14050 | 1-pyrroline-3-hydroxy-5-carboxylate + NADP(+) + 2 H2O ⇌ NADPH + H(+) + 4-hydroxy-L-glutamate: C5H8NO5 | intracellular | - | MetaCyc_GH9O_2420_MONOMER | -
MNXR63636_i | H(+) + NADPH + succinyl-CoA ⇌ CoA + 4-oxobutanoate + NADP(+) | intracellular | 1.2.1.76 | MetaCyc_GH9O_1777_MONOMER or MetaCyc_GH9O_3459_MONOMER | -
MNXR61357_i: 3-succinoylsemialdehyde-pyridine dehydrogenase | 2 H(+) + NADPH + 4-oxo-4-(pyridin-3-yl)butanoate ⇌ 4-oxo-4-(pyridin-3-yl)butanal + H2O + NADP(+) | intracellular | 1.2.1.83 | - | -
MNXR61355_i: pesudooxynicotine oxidase | H2O + dioxygen + pseudooxynicotine ⇌ 4-oxo-4-(pyridin-3-yl)butanal + hydrogen peroxide + methylammonium | intracellular | 1.4.3.24 | - | -
MNXR7361_i: N,N-dimethyl-1,4-phenylenediamine, aniline:NADP+ oxidoreductase | 2 H(+) + 4-(dimethylamino)azobenzene + 2 NADPH ⇌ N,N-dimethyl-1,4-phenylenediamine + 2 NADP(+) + aniline | intracellular | 1.7.1.6 | MetaCyc_GH9O_1627_MONOMER | -
RXN-14014 | (4S)-4-hydroxy-2,3,4,5-tetrahydro-(2S)-dipicolinate + NADPH + H(+) ⇌ (S)-2,3,4,5-tetrahydrodipicolinate(2-) + NADP(+) + H2O | intracellular | - | MetaCyc_GH9O_76_MONOMER | -
MNXR9732_i: benzoyl-CoA,NADPH:oxygen oxidoreductase (3-hydroxylating) | H(+) + benzoyl-CoA + dioxygen + NADPH ⇌ 3-hydroxybenzoyl-CoA(4-) + H2O + NADP(+) | intracellular | 1.14.13.58 | - | -
MNXR20711_i | H(+) + 3-hydroxybenzoyl-CoA(4-) + dioxygen ⇌ CoA + 2,5-dihydroxybenzoate | intracellular | - | - | -
MNXR1609_i: 2-dehydro-D-gluconate:NADP+ 2-oxidoreductase | H(+) + NADPH + 2,5-didehydro-D-gluconate ⇌ NADP(+) + 2-dehydro-D-gluconate | intracellular | 1.1.1.274 | MetaCyc_GH9O_3352_MONOMER | -
MNXR10005_i: 5-dehydro-D-gluconate:NADP+ 2-oxidoreductase | H(+) + NADPH + 2,5-didehydro-D-gluconate ⇌ NADP(+) + 5-dehydro-D-gluconate | intracellular | 1.1.1.-, 1.1.1.215 | MetaCyc_GH9O_3352_MONOMER | -
MNXR7181_i: D-Gluconate:NADP+ 5-oxidoreductase | H(+) + NADPH + 5-dehydro-D-gluconate ⇌ D-gluconate + NADP(+) | intracellular | 1.1.1.69 | MetaCyc_GH9O_5629_MONOMER | -
MNXR24214_i | H2O + 6-phosphonatooxy-D-gluconate ⇌ D-gluconate + phosphate | intracellular | 3.1.3.- | MetaCyc_GH9O_4782_MONOMER | -
MNXR64079_i | H(+) + a cis,cis-delta17,29-3-oxo-C48:2-[acp] + NADPH ⇌ a cis,cis-delta17,29-3-hydroxyC48:2-[acp] + NADP(+) | intracellular | 1.1.1.100 | MetaCyc_GH9O_2325_MONOMER | -
MNXR64035_i | H(+) + a cis-delta9-3-oxo-C28:1-[acp] + NADPH ⇌ a cis-delta9-3-hydroxyC28:1-[acp] + NADP(+) | intracellular | 1.1.1.100 | MetaCyc_GH9O_2325_MONOMER | -
MNXR64021_i | H(+) + a cis-delta11-3-oxo-C30:1-[acp] + NADPH ⇌ a cis-delta11-3-hydroxyC30:1-[acp] + NADP(+) | intracellular | 1.1.1.100 | MetaCyc_GH9O_2325_MONOMER | -
MNXR23882_i | H(+) + NADPH + a 3-oxo-palmitoyl-[acp] ⇌ an (R)-3-hydroxypalmitoyl-[acp] + NADP(+) | intracellular | 1.1.1.100 | MetaCyc_GH9O_2325_MONOMER | -
MNXR64043_i | H(+) + a cis-delta21-3-oxo-C40:1-[acp] + NADPH ⇌ a cis-delta21-3-hydroxyC40:1-[acp] + NADP(+) | intracellular | 1.1.1.100 | MetaCyc_GH9O_2325_MONOMER | -
MNXR64012_i | H(+) + a cis-delta19-3-oxo-C38:1-[acp] + NADPH ⇌ a cis-delta19-3-hydroxyC38:1-[acp] + NADP(+) | intracellular | 1.1.1.100 | MetaCyc_GH9O_2325_MONOMER | -
MNXR64031_i | H(+) + a cis,cis-delta13,25-3-oxo-C44:2-[acp] + NADPH ⇌ a cis,cis-delta13,25-3-hydroxyC44:2-[acp] + NADP(+) | intracellular | 1.1.1.100 | MetaCyc_GH9O_2325_MONOMER | -
MNXR23892_i | H(+) + a 3-oxo-cis-vaccenoyl-[acp] + NADPH ⇌ a (R)-3-hydroxy-cis-vaccenoyl-[acp] + NADP(+) | intracellular | 1.1.1.100 | MetaCyc_GH9O_2325_MONOMER | -
MNXR23893_i | a (R)-3-hydroxy-cis-vaccenoyl-[acp] ⇌ a cis-vaccen-2-enoyl-[acp] + H2O | intracellular | 4.2.1.59 | - | -
MNXR23894_i | H(+) + a cis-vaccen-2-enoyl-[acp] + NADPH ⇌ a cis-vaccenoyl-[acp] + NADP(+) | intracellular | - | - | -
MNXR37890_i | H(+) + cis-vaccenate + holo-[acyl-carrier protein] ⇌ a cis-vaccenoyl-[acp] + H2O | intracellular | 3.1.2.14 | - | -
MNXR20965_i | H(+) + a 3-oxo-cis-Δ7-tetradecenoyl-[acp] + NADPH ⇌ a 3R-hydroxy cis Δ7-tetradecenoyl-[acp] + NADP(+) | intracellular | 1.1.1.100 | MetaCyc_GH9O_2325_MONOMER | -
MNXR20966_i | a 3R-hydroxy cis Δ7-tetradecenoyl-[acp] ⇌ a trans-Δ3-cis-Δ7-tetradecenoyl-[acp] + H2O | intracellular | 4.2.1.59 | - | -
MNXR20967_i | H(+) + a trans-Δ3-cis-Δ7-tetradecenoyl-[acp] + NADPH ⇌ a cis-Δ7-tetradecenoyl-[acp] + NADP(+) | intracellular | 1.3.1.10 | - | -
MNXR37316_i | a 3-oxo-cis-Δ9-hexadecenoyl-[acp] + CO(2) + holo-[acyl-carrier protein] ⇌ a cis-Δ7-tetradecenoyl-[acp] + a malonyl-[acp] | intracellular | 2.3.1.41 | - | -
MNXR47463_i | CO(2) + an acetoacetyl-[acp] + holo-[acyl-carrier protein] ⇌ acetyl-[acyl-carrier protein] + a malonyl-[acp] | intracellular | 2.3.1.41 | MetaCyc_GH9O_590_MONOMER or MetaCyc_GH9O_2323_MONOMER or MetaCyc_GH9O_2327_MONOMER | -
MNXR24531_i | CoA + CO(2) + a 3-oxo-behenoyl-[acp] ⇌ icosanoyl-CoA(4-) + a malonyl-[acp] | intracellular | 2.3.1.41 | MetaCyc_GH9O_2327_MONOMER | -
MNXR62017_i | H(+) + holo-[acyl-carrier protein] + malonyl-CoA ⇌ CoA + a malonyl-[acp] | intracellular | 2.3.1.39 | MetaCyc_GH9O_2326_MONOMER | -
MNXR62388_i | a 3-oxo-glutaryl-[acp] methyl ester + CoA + CO(2) ⇌ a malonyl-[acp] + malonyl-CoA methyl ester | intracellular | 2.3.1.180 | - | -
MNXR37413_i | a 3-oxo-pimelyl-[acp] methyl ester + CO(2) + holo-[acyl-carrier protein] ⇌ a glutaryl-[acp] methyl ester + a malonyl-[acp] | intracellular | 2.3.1.41 | - | -
MNXR21508_i | H(+) + an enoylglutaryl-[acp] methyl ester + NADPH ⇌ a glutaryl-[acp] methyl ester + NADP(+) | intracellular | 1.3.1.10 | - | -
MNXR64085_i | H(+) + a cis,cis-delta11,29-3-oxo-C48:2-[acp] + NADPH ⇌ a cis,cis-delta11,29-3-hydroxy C48:2-[acp] + NADP(+) | intracellular | 1.1.1.100 | MetaCyc_GH9O_2325_MONOMER | -
MNXR64074_i | H(+) + a cis,cis-delta21,39-3-oxo-C58:2-[acp] + NADPH ⇌ a cis,cis-delta21,39-3-hydroxyC58:2-[acp] + NADP(+) | intracellular | 1.1.1.100 | MetaCyc_GH9O_2325_MONOMER | -
MNXR2261_i: reduced-riboflavin:NADP+ oxidoreductase | 2 H(+) + riboflavin + NADPH ⇌ H(+) + reduced riboflavin + NADP(+) | intracellular | 1.5.1.30, 1.5.1.41 | MetaCyc_GH9O_4926_MONOMER | -
MNXR64040_i | H(+) + a cis,cis-delta7,19-3-oxo-C38:2-[acp] + NADPH ⇌ a cis,cis-delta7,19-3-hydroxyC38:2-[acp] + NADP(+) | intracellular | 1.1.1.100 | MetaCyc_GH9O_2325_MONOMER | -
MNXR21510_i | H(+) + a 3-oxo-pimelyl-[acp] methyl ester + NADPH ⇌ a 3R-hydroxypimelyl-[acp] methyl ester + NADP(+) | intracellular | 1.1.1.100 | MetaCyc_GH9O_2325_MONOMER | -
MNXR21511_i | a 3R-hydroxypimelyl-[acp] methyl ester ⇌ an enoylpimelyl-[acp] methyl ester + H2O | intracellular | 4.2.1.59 | - | -
MNXR21512_i | H(+) + an enoylpimelyl-[acp] methyl ester + NADPH ⇌ a pimelyl-[acp] methyl ester + NADP(+) | intracellular | 1.3.1.10 | - | -
MNXR21513_i | H(+) + a pimelyl-[acp] + methanol ⇌ a pimelyl-[acp] methyl ester + H2O | intracellular | 3.1.1.85 | - | -
MNXR64091_i | H(+) + a cis,cis-delta19,31-3-oxo-C50:2-[acp] + NADPH ⇌ a cis,cis-delta19,31-3-hydroxyC50:2-[acp] + NADP(+) | intracellular | 1.1.1.100 | MetaCyc_GH9O_2325_MONOMER | -
MNXR24442_i | NADPH + a 3-oxo-behenoyl-[acp] ⇌ NADP(+) + a (R)-3-hydroxybehenoyl-[acp] | intracellular | 1.1.1.100 | MetaCyc_GH9O_2325_MONOMER | -
MNXR62701_i | H(+) + NADPH + selenodiglutathione(2-) ⇌ H(+) + NADP(+) + glutathione + glutathioselenol(1-) | intracellular | - | - | -
MNXR59599_i: S-(2-Hydroxyacyl)glutathione hydrolase | H2O + S-(2-hydroxyacyl)glutathione ⇌ glutathione + 2-hydroxy carboxylate | intracellular | 3.1.2.6 | MetaCyc_GH9O_3345_MONOMER | -
MNXR20437_i | glutathione + RX ⇌ HX + a glutathione-toxin conjugate | intracellular | 2.5.1.18 | MetaCyc_GH9O_3912_MONOMER or MetaCyc_GH9O_4566_MONOMER | -
MNXR35949_i | H2O + a glutathione-toxin conjugate ⇌ a [Cys-Gly]-S-conjugate + L-glutamate | intracellular | 3.4.19.9 | MetaCyc_GH9O_4401_MONOMER | -
MNXR36124_i | S-alkyl-L-cysteine + glycine ⇌ a [Cys-Gly]-S-conjugate + H2O | intracellular | 3.4.11.2 | MetaCyc_GH9O_2499_MONOMER | -
MNXR36811_i: putrescine aminotransferase | putrescine + 2-oxoglutarate ⇌ 1-pyrroline + H2O + L-glutamate | intracellular | 2.6.1.82 | MetaCyc_GH9O_4006_MONOMER | -
MNXR8758_i: R07408 | 1-pyrroline + H2O ⇌ 4-ammoniobutanal | intracellular | 1.4.3.10, 1.5.99.6, 2.6.1.82 | - | -
MNXR63001_i | L-glutamate + N-acetylglutaminylglutamine amide ⇌ L-glutamine zwitterion + N-acetylglutaminylglutamine | intracellular | - | MetaCyc_GH9O_515_MONOMER or MetaCyc_GH9O_1518_MONOMER | -
MNXR63000_i | H(+) + CoA + H2O + N-acetylglutaminylglutamine ⇌ acetyl-CoA(4-) + 2 L-glutamine zwitterion | intracellular | - | - | -
MNXR22325_i | CoA + 3,22-dioxochol-4-en-24-oyl-CoA ⇌ acetyl-CoA(4-) + 3-oxo-23,24-bisnorchol-4-en-22-oyl-CoA | intracellular | 2.3.1.16 | MetaCyc_GH9O_576_MONOMER or MetaCyc_GH9O_4928_MONOMER | -
MNXR62627_i | CoA + 3-oxohexanoyl-CoA ⇌ acetyl-CoA(4-) + butanoyl-CoA | intracellular | 2.3.1.16 | MetaCyc_GH9O_576_MONOMER or MetaCyc_GH9O_4928_MONOMER | -
MNXR19372_i | CoA + a ribosomal protein-N-acetyl-L-alanine ⇌ acetyl-CoA(4-) + a ribosomal protein-L-alanine | intracellular | 2.3.1.128 | MetaCyc_GH9O_2359_MONOMER | -
MNXR21332_i | CoA + 4-hydroxybenzoyl-acetyl-CoA ⇌ acetyl-CoA(4-) + 4-hydroxybenzoyl-CoA(4-) | intracellular | 2.3.1.16 | MetaCyc_GH9O_576_MONOMER or MetaCyc_GH9O_4928_MONOMER | -
MNXR22522_i | 2 H2O + acetyl-CoA(4-) ⇌ 5 H(+) + CoA + glyoxylate | intracellular | - | - | -
MNXR7278_i: glycine:NAD+ oxidoreductase (deaminating) | H2O + glycine + NAD(+) ⇌ H(+) + NADH(2-) + NH4(+) + glyoxylate | intracellular | 1.4.1.1, 1.4.1.10 | MetaCyc_GH9O_3792_MONOMER | -
MNXR3074_i | D-threo-isocitrate(3-) ⇌ succinate(2-) + glyoxylate | intracellular | 4.1.3.1 | MetaCyc_GH9O_5166_MONOMER | -
MNXR62931_i | H(+) + 2-iminoacetate + H2O ⇌ NH4(+) + glyoxylate | intracellular | 1.4.3.19 | - | -
MNXR14767_i: Cystathionine L-homocysteine-lyase (deaminating) | H2O + cystathionine ⇌ homocysteine zwitterion + NH4(+) + pyruvate | intracellular | 4.4.1.8 | t1470 or t3081 | -
MNXR1067_i: R07641 | 2 H(+) + carbamoyl phosphate(2-) + 2 ADP + phosphate ⇌ NH4(+) + 2 ATP + bicarbonate | intracellular | 6.3.4.16, 6.3.5.5 | MetaCyc_GH9O_81_MONOMER or MetaCyc_GH9O_82_MONOMER | -
MNXR61852_i | H(+) + ADP + phosphate + malonyl-CoA ⇌ acetyl-CoA(4-) + ATP + bicarbonate | intracellular | 6.4.1.2 | MetaCyc_GH9O_295_MONOMER or MetaCyc_GH9O_4200_MONOMER or MetaCyc_GH9O_4201_MONOMER | -
MNXR20175_i | H(+) + a carboxylated-biotinylated [BCCP dimer] + ADP + phosphate ⇌ ATP + bicarbonate + a biotinylated [BCCP dimer] | intracellular | 6.3.4.14 | MetaCyc_GH9O_4201_MONOMER | -
MNXR6776_i | oxaloacetate + phosphate ⇌ bicarbonate + phosphoenolpyruvate | intracellular | 4.1.1.31 | MetaCyc_GH9O_5094_MONOMER | -
MNXR1539_i: Phosphoenolpyruvate:glycerone phosphotransferase | pyruvate + glycerone phosphate ⇌ glycerone + phosphoenolpyruvate | intracellular | 2.7.1.121 | MetaCyc_GH9O_5083_MONOMER | -
MNXR37937_i | glycerone + D-glyceraldehyde 3-phosphate ⇌ beta-D-fructofuranose 6-phosphate(2-) | intracellular | 4.1.2.- | MetaCyc_GH9O_5082_MONOMER | -
MNXR37190_i | H(+) + NADH(2-) + beta-D-fructofuranose 6-phosphate(2-) ⇌ NAD(+) + D-mannitol 1-phosphate | intracellular | 1.1.1.17 | MetaCyc_GH9O_4568_MONOMER | -
MNXR63912_i | H(+) + NADH(2-) + L-glutamine residue ⇌ an ubiquinol + NAD(+) | intracellular | 1.6.5.3, 1.6.5.9 | MetaCyc_GH9O_648_MONOMER or MetaCyc_GH9O_649_MONOMER or MetaCyc_GH9O_651_MONOMER or MetaCyc_GH9O_652_MONOMER or MetaCyc_GH9O_653_MONOMER or MetaCyc_GH9O_654_MONOMER or MetaCyc_GH9O_655_MONOMER or MetaCyc_GH9O_656_MONOMER or MetaCyc_GH9O_657_MONOMER or MetaCyc_GH9O_658_MONOMER or MetaCyc_GH9O_659_MONOMER or MetaCyc_GH9O_660_MONOMER | -
MNXR63948_i | (S)-dihydroorotate + L-glutamine residue ⇌ an ubiquinol + orotate | intracellular | 1.3.5.2, 1.3.99.11 | MetaCyc_GH9O_2498_MONOMER | -
MNXR63940_i | nitrite + H2O + L-glutamine residue ⇌ an ubiquinol + nitrate | intracellular | 1.7.99.4 | MetaCyc_GH9O_731_MONOMER or MetaCyc_GH9O_733_MONOMER | -
MNXR64189_i | succinate(2-) + L-glutamine residue ⇌ an ubiquinol + fumarate(2-) | intracellular | 1.3.5.1 | MetaCyc_GH9O_2795_MONOMER or MetaCyc_GH9O_2796_MONOMER | -
MNXR63984_i | H(+) + an ubiquinol + (S)-1-pyrroline-5-carboxylate ⇌ L-proline + L-glutamine residue | intracellular | - | MetaCyc_GH9O_2420_MONOMER | -
MNXR62045_i | 5 H(+) + NADH(2-) + L-glutamine residue ⇌ 4 H(+) + an ubiquinol + NAD(+) | intracellular | 1.6.5.3 | MetaCyc_GH9O_648_MONOMER or MetaCyc_GH9O_649_MONOMER or MetaCyc_GH9O_650_MONOMER or MetaCyc_GH9O_651_MONOMER or MetaCyc_GH9O_652_MONOMER or MetaCyc_GH9O_653_MONOMER or MetaCyc_GH9O_654_MONOMER or MetaCyc_GH9O_655_MONOMER or MetaCyc_GH9O_656_MONOMER or MetaCyc_GH9O_657_MONOMER or MetaCyc_GH9O_658_MONOMER or MetaCyc_GH9O_659_MONOMER or MetaCyc_GH9O_660_MONOMER | -
MNXR61449_i | 2 a reduced c-type cytochrome + L-glutamine residue ⇌ an ubiquinol + 2 ferricytochrome c | intracellular | 1.10.2.2 | - | -
MNXR63906_i | 4 H(+) + 2 H2O + 2 L-glutamine residue ⇌ 4 H(+) + 2 an ubiquinol + dioxygen | intracellular | 1.10.3.- | - | -
MNXR62271_i | ethanol + L-glutamine residue ⇌ an ubiquinol + acetaldehyde | intracellular | 1.1.5.5 | MetaCyc_GH9O_1491_MONOMER or MetaCyc_GH9O_1728_MONOMER or MetaCyc_GH9O_2684_MONOMER | -
MNXR63907_i | 8 H(+) + 2 H2O + 2 L-glutamine residue ⇌ 8 H(+) + 2 an ubiquinol + dioxygen | intracellular | 1.10.3.10 | MetaCyc_GH9O_3131_MONOMER or MetaCyc_GH9O_3132_MONOMER or MetaCyc_GH9O_3133_MONOMER or MetaCyc_GH9O_3134_MONOMER | -
MNXR63900_i | L-glutamine residue + sn-glycerol 3-phosphate(2-) ⇌ an ubiquinol + glycerone phosphate | intracellular | 1.1.5.3 | MetaCyc_GH9O_696_MONOMER or MetaCyc_GH9O_697_MONOMER or MetaCyc_GH9O_698_MONOMER or MetaCyc_GH9O_4370_MONOMER | -
MNXR62394_i | H2O + pyruvate + L-glutamine residue ⇌ CO(2) + an ubiquinol + acetate | intracellular | 1.2.5.1 | MetaCyc_GH9O_188_MONOMER or MetaCyc_GH9O_2586_MONOMER | -
MNXR61961_i | beta-D-glucose + L-glutamine residue ⇌ an ubiquinol + D-glucono-1,5-lactone | intracellular | 1.1.5.2 | MetaCyc_GH9O_207_MONOMER | -
MNXR61934_i | H2O + 13-[O(2')-β-D-glucopyranosyl-β-D-glucopyranosyloxy]docosanoate O(6'')-acetate ⇌ H(+) + acetate + 13-[O(2')-β-D-glucopyranosyl-β-D-glucopyranosyloxy]docosanoate | intracellular | 3.1.1.6 | MetaCyc_GH9O_3071_MONOMER | -
RXN-13889 | a sophorosyloxyfatty acid 6',6''-diacetate: + H2O ⇌ a sophorosyloxyfatty acid O(6'')-acetate: + acetate + H(+) | intracellular | - | MetaCyc_GH9O_3071_MONOMER | -
MNXR61935_i | H2O + 13-sophorosyloxydocosanoate 6',6''-diacetate ⇌ H(+) + acetate + 13-[O(2')-β-D-glucopyranosyl-β-D-glucopyranosyloxy]docosanoate O(6'')-acetate | intracellular | 3.1.1.6 | - | -
RXN-13890 | a sophorosyloxyfatty acid O(6'')-acetate: + H2O ⇌ a sophorosyloxyfatty acid: + acetate + H(+) | intracellular | - | MetaCyc_GH9O_3071_MONOMER | -
MNXR32316_i | H(+) + S-adenosyl-L-homocysteine + acetate + precorrin-6A ⇌ precorrin-5(8-) + S-adenosyl-L-methionine + H2O | intracellular | 2.1.1.152 | - | -
MNXR57388_i | H(+) + N2-methylguanine2445 in 23S rRNA + S-adenosyl-L-homocysteine ⇌ guanine2445 in 23S rRNA + S-adenosyl-L-methionine | intracellular | 2.1.1.173 | MetaCyc_GH9O_2494_MONOMER | -
MNXR62487_i | H(+) + 2-O-methyluridine2552 in 23S rRNA + S-adenosyl-L-homocysteine ⇌ uridine2552 in 23S rRNA + S-adenosyl-L-methionine | intracellular | 2.1.1.166 | MetaCyc_GH9O_4102_MONOMER | -
MNXR710_i | H(+) + S-adenosyl-L-homocysteine + menaquinol-8 ⇌ S-adenosyl-L-methionine + 2-demethylmenaquinol-8 | intracellular | 2.1.1.163 | MetaCyc_GH9O_4916_MONOMER | -
MNXR55224_i | H(+) + 1,4-dihydroxy-2-naphthoate + all-trans-Octaprenyl diphosphate ⇌ diphosphate(3-) + CO(2) + 2-demethylmenaquinol-8 | intracellular | 2.5.1.74 | MetaCyc_GH9O_5057_MONOMER | -
MNXR9564_i | H(+) + N(omega)-hydroxyarginine + CO(2) + succinate(2-) ⇌ 2-oxoglutarate + dioxygen + L-argininium(1+) | intracellular | 1.14.11.34 | - | -
MNXR24262_i | (R)-2-hydroxyglutarate + dioxygen ⇌ 2-oxoglutarate + hydrogen peroxide | intracellular | 1.1.3.- | MetaCyc_GH9O_3458_MONOMER | -
MNXR61606_i | 2-oxoglutarate + aromatic amino acid ⇌ L-glutamate + an aromatic oxo-acid | intracellular | 2.6.1.57 | MetaCyc_GH9O_2512_MONOMER or MetaCyc_GH9O_5222_MONOMER | -
MNXR37935_i | a 5,10-methylene-tetrahydrofolate + ATP + L-glutamate ⇌ a 5,10-methylene-tetrahydrofolate + ADP + phosphate | intracellular | 6.3.2.17 | MetaCyc_GH9O_603_MONOMER | -
MNXR37110_i | ATP + an N10-formyl-tetrahydrofolate + L-glutamate ⇌ ADP + an N10-formyl-tetrahydrofolate + phosphate | intracellular | 6.3.2.17 | MetaCyc_GH9O_603_MONOMER | -
MNXR37108_i | a tetrahydrofolate-glutamate + ATP + L-glutamate ⇌ a tetrahydrofolate-glutamate + ADP + phosphate | intracellular | 6.3.2.17 | MetaCyc_GH9O_603_MONOMER | -
MNXR38010_i | ATP + alpha-N-peptidyl-L-glutamate + L-glutamate ⇌ a [protein] α-L-glu-α-L-glu + ADP + phosphate | intracellular | 6.3.2.- | MetaCyc_GH9O_2611_MONOMER | -
MNXR63614_i | 2 H2O + 2 ATP + 2 L-glutamine zwitterion + cobyrinate ⇌ 3 H(+) + 2 ADP + 2 L-glutamate + 2 phosphate + cob(II)yrinic acid a,c diamide(4-) | intracellular | 6.3.5.11 | MetaCyc_GH9O_1068_MONOMER | -
MNXR62101_i | 3 H(+) + flavin mononucleotide + 2 cob(I)yrinate a,c-diamide ⇌ FMNH2 + 2 cob(II)yrinic acid a,c diamide(4-) | intracellular | 1.16.8.1 | MetaCyc_GH9O_2841_MONOMER | -
MNXR23444_i | H(+) + NADH(2-) + FMNH2 + dioxygen ⇌ 5,6-dimethylbenzimidazole + D-erythrose 4-phosphate(2-) + unknown + NAD(+) | intracellular | 1.14.99.40 | - | -
MNXR24134_i | selenophosphate + tRNA containing 5-methylaminomethyl-2-thiouridylate ⇌ tRNA containing 5-methylaminomethyl-2-selenouridine + unknown | intracellular | - | MetaCyc_GH9O_3044_MONOMER | -
MNXR21100_i | H(+) + NADH(2-) + 3-methoxy-4-hydroxyphenylglycolaldehyde ⇌ 3-methoxy-4-hydroxyphenylglycol + NAD(+) | intracellular | 1.1.1.1 | MetaCyc_GH9O_1491_MONOMER or MetaCyc_GH9O_1728_MONOMER or MetaCyc_GH9O_2684_MONOMER | -
MNXR22914_i | H(+) + NADH(2-) + 3-methylthiopropanal ⇌ 3-methylthiopropanol + NAD(+) | intracellular | 1.1.1.1 | MetaCyc_GH9O_1491_MONOMER or MetaCyc_GH9O_1728_MONOMER or MetaCyc_GH9O_2684_MONOMER | -
MNXR8926_i: Secondary_alcohol:NAD+ oxidoreductase | H(+) + NADH(2-) + ketone ⇌ a secondary alcohol + NAD(+) | intracellular | 1.1.1.1, 1.1.1.- | MetaCyc_GH9O_1491_MONOMER or MetaCyc_GH9O_1728_MONOMER or MetaCyc_GH9O_2684_MONOMER | -
RXN66-478 | phytol + NAD(+) ⇌ phytenal: C20H38O + NADH(2-) + H(+) | intracellular | - | MetaCyc_GH9O_1491_MONOMER or MetaCyc_GH9O_1728_MONOMER or MetaCyc_GH9O_2684_MONOMER | -
MNXR16261_i: 3-Methylbutanol:NAD(P) oxidoreductase | H(+) + NADH(2-) + 3-methylbutanal ⇌ isoamylol + NAD(+) | intracellular | 1.1.1.1, 1.1.1.265 | MetaCyc_GH9O_1491_MONOMER or MetaCyc_GH9O_1728_MONOMER or MetaCyc_GH9O_2684_MONOMER | -
MNXR56781_i: Hydrogen:NAD+ oxidoreductase | H(+) + NADH(2-) ⇌ NAD(+) + H2 | intracellular | 1.12.1.2, 1.8.1.15 | MetaCyc_GH9O_1430_MONOMER or MetaCyc_GH9O_1431_MONOMER or MetaCyc_GH9O_3919_MONOMER or MetaCyc_GH9O_3920_MONOMER or MetaCyc_GH9O_3921_MONOMER or MetaCyc_GH9O_3922_MONOMER | -
MNXR59109_i: Reduced ferredoxin:dinitrogen oxidoreductase (ATP-hydrolysing) | H2 ⇌ 2 H(+) + 2 e(-) | intracellular | 1.18.6.1 | MetaCyc_GH9O_3536_MONOMER | -
MNXR64198_i | thioredoxin ⇌ thioredoxin disulfide + 2 e(-) | intracellular | - | - | -
MNXR63596_i | thioredoxin + a protein-L-methionine-(S)-S-oxide ⇌ thioredoxin disulfide + H2O + L-methionine zwitterion | intracellular | 1.8.4.11 | MetaCyc_GH9O_5537_MONOMER | -
MNXR8095_i: S-adenosyl-L-methionine:fluoride adenosyltransferase | 5'-deoxy-5'-fluoroadenosine + L-methionine zwitterion ⇌ S-adenosyl-L-methionine + fluoride | intracellular | 2.5.1.63 | - | -
MNXR62389_i | S-adenosyl-L-homocysteine + malonyl-CoA methyl ester ⇌ S-adenosyl-L-methionine + malonyl-CoA | intracellular | 2.1.1.197 | - | -
MNXR63809_i | holo-[acyl-carrier protein] + malonyl-CoA ⇌ CoA + a malonate decarboxylase (malonyl form) | intracellular | 2.3.1.- | MetaCyc_GH9O_2326_MONOMER | -
MNXR23978_i | H(+) + a malonate decarboxylase (malonyl form) ⇌ CO(2) + a malonate decarboxylase (acetyl form) | intracellular | 4.1.1.87 | - | -
MNXR23977_i | malonate(2-) + a malonate decarboxylase (acetyl form) ⇌ acetate + a malonate decarboxylase (malonyl form) | intracellular | 2.3.1.187 | - | -
MNXR20224_i | acetate + ATP + a [citrate-lyase] (thiol form) ⇌ diphosphate(3-) + AMP + a [citrate-lyase] (acetyl form) | intracellular | 6.2.1.22 | - | -
MNXR19391_i | S-acetylphosphopantotheine(2-) + a [citrate-lyase] (thiol form) ⇌ D-pantetheine 4'-phosphate + a [citrate-lyase] (acetyl form) | intracellular | 2.3.1.49 | - | -
MNXR20227_i | 6 H2O + a [citrate-lyase] (acetyl form) ⇌ 6 acetate + a [citrate-lyase] (thiol form) | intracellular | 3.1.2.16 | - | -
MNXR20229_i | citrate + a [citrate-lyase] (acetyl form) ⇌ a [citrate-lyase] (citryl form) + acetate | intracellular | 2.8.3.10 | MetaCyc_GH9O_70_MONOMER or MetaCyc_GH9O_2930_MONOMER | -
MNXR20228_i | oxaloacetate + a [citrate-lyase] (acetyl form) ⇌ a [citrate-lyase] (citryl form) | intracellular | 4.1.3.34 | MetaCyc_GH9O_70_MONOMER or MetaCyc_GH9O_2930_MONOMER | -
MNXR55232_i | 2-Amino-4-hydroxy-6-hydroxymethyl-7,8-dihydropteridine diphosphate + 4-(β-D-ribofuranosyl)aminobenzene-5'-phosphate ⇌ 2 H(+) + diphosphate(3-) + 7,8-H2pterin-6-yl-methyl-4-(β-D-ribofuranosyl)aminobenzene 5'-phosphate | intracellular | - | MetaCyc_GH9O_4099_MONOMER | -
MNXR20784_i | H(+) + canavaninosuccinate + diphosphate(3-) + AMP ⇌ O-ureidohomoserine + ATP + L-aspartate(1-) | intracellular | 6.3.4.5 | MetaCyc_GH9O_4092_MONOMER | -
MNXR23556_i | carbamoyl phosphate(2-) + L-canaline ⇌ O-ureidohomoserine + phosphate | intracellular | 2.1.3.- | MetaCyc_GH9O_5608_MONOMER or MetaCyc_GH9O_5615_MONOMER | -
MNXR36924_i | an L-amino acid + L-aspartate(1-) ⇌ a dipetide with aspartate at N-terminal + H2O | intracellular | 3.4.13.21 | MetaCyc_GH9O_5173_MONOMER | -
MNXR55084_i | H(+) + succinate(2-) + Iminoaspartate ⇌ L-aspartate(1-) + fumarate(2-) | intracellular | 1.4.3.-, 1.4.3.16 | MetaCyc_GH9O_334_MONOMER | -
MNXR22505_i | L-canavanine + fumarate(2-) ⇌ canavaninosuccinate | intracellular | 4.3.2.1 | MetaCyc_GH9O_5098_MONOMER | -
MNXR20707_i | diphosphate(3-) + AMP + 3-phenylpropionyl-CoA ⇌ CoA + 3-phenylpropionate + ATP | intracellular | - | - | -
MNXR62135_i | selenophosphate + O-phospho-L-seryl-tRNA(Sec) ⇌ diphosphate(3-) + H2O + L-selenocysteinyl-tRNA(Sec) | intracellular | 2.9.1.2 | MetaCyc_GH9O_4565_MONOMER | -
MNXR59141_i: Deoxynucleoside triphosphate:DNA deoxynucleotidyltransferase | 2'-deoxyribonucleoside triphosphate + DNA ⇌ diphosphate(3-) + DNA | intracellular | 2.7.7.31, 2.7.7.49, 2.7.7.7 | MetaCyc_GH9O_122_MONOMER or MetaCyc_GH9O_294_MONOMER or MetaCyc_GH9O_1142_MONOMER or MetaCyc_GH9O_1143_MONOMER or MetaCyc_GH9O_1291_MONOMER or MetaCyc_GH9O_2319_MONOMER or MetaCyc_GH9O_2897_MONOMER or MetaCyc_GH9O_3081_MONOMER or MetaCyc_GH9O_3282_MONOMER or MetaCyc_GH9O_3342_MONOMER or MetaCyc_GH9O_4766_MONOMER or MetaCyc_GH9O_4950_MONOMER or MetaCyc_GH9O_5623_MONOMER | -
MNXR36914_i | DNA + 2,6-diamino-5-formamido-4-hydroxypyrimidine ⇌ a DNA containing ring-opened 7-methylguanine + H2O | intracellular | 3.2.2.23 | MetaCyc_GH9O_4614_MONOMER | -
MNXR61647_i | H2O + DNA ⇌ a 5'-phospho terminated DNA + a 3'-hydroxy terminated DNA | intracellular | 3.1.21.7 | MetaCyc_GH9O_5732_MONOMER | -
MNXR61655_i | H2O + a RNA-DNA hybrid ⇌ DNA + a nucleoside monophosphate | intracellular | 3.1.26.4 | MetaCyc_GH9O_293_MONOMER or MetaCyc_GH9O_3343_MONOMER | -
MNXR37944_i | a tRNA precursor with a 5' extension and a long 3' trailer ⇌ a tRNA precursor with a 5' extension + a nucleoside monophosphate | intracellular | 3.1.13.1 | MetaCyc_GH9O_1550_MONOMER | -
MNXR37999_i | ribonucleoside diphosphate + a tRNA precursor with a 5' extension ⇌ a tRNA precursor with a 5' extension and a short 3' extension + phosphate | intracellular | 2.7.7.56 | MetaCyc_GH9O_3989_MONOMER | -
MNXR38001_i | a tRNA precursor with a 5' extension and a short 3' extension ⇌ a tRNA precursor with a 5' extension + a nucleoside monophosphate | intracellular | 3.1.13.5 | MetaCyc_GH9O_1397_MONOMER | -
MNXR24308_i | a tRNA precursor with a 5' extension ⇌ a single-stranded RNA + an uncharged tRNA | intracellular | 3.1.26.5 | MetaCyc_GH9O_666_MONOMER or MetaCyc_GH9O_1884_MONOMER or MetaCyc_GH9O_4188_MONOMER or MetaCyc_GH9O_4770_MONOMER | -
MNXR19663_i | RNase III mRNA processing substrate ⇌ RNase III processing product mRNA + 2 a single-stranded RNA | intracellular | 3.1.26.3 | MetaCyc_GH9O_666_MONOMER or MetaCyc_GH9O_1884_MONOMER or MetaCyc_GH9O_4188_MONOMER | -
MNXR24321_i | RNase E mRNA processing substrate ⇌ RNase E processing product mRNA + a single-stranded RNA | intracellular | 3.1.26.12 | MetaCyc_GH9O_666_MONOMER or MetaCyc_GH9O_1884_MONOMER or MetaCyc_GH9O_2337_MONOMER or MetaCyc_GH9O_4188_MONOMER | -
MNXR19661_i | RNase E degradation substrate mRNA ⇌ a single-stranded RNA | intracellular | 3.1.26.12 | MetaCyc_GH9O_666_MONOMER or MetaCyc_GH9O_1884_MONOMER or MetaCyc_GH9O_2337_MONOMER or MetaCyc_GH9O_4188_MONOMER | -
MNXR24322_i | 5S rRNA + 2 a single-stranded RNA ⇌ 9S rRNA | intracellular | 3.1.26.12 | MetaCyc_GH9O_666_MONOMER or MetaCyc_GH9O_1884_MONOMER or MetaCyc_GH9O_2337_MONOMER or MetaCyc_GH9O_4188_MONOMER | -
MNXR24323_i | RNase G degradation substrate mRNA ⇌ 2 a single-stranded RNA | intracellular | 3.1.26.12 | MetaCyc_GH9O_666_MONOMER or MetaCyc_GH9O_1884_MONOMER or MetaCyc_GH9O_2337_MONOMER or MetaCyc_GH9O_4188_MONOMER | -
MNXR19665_i | a tRNA precursor with a 5' extension and a short 3' extension ⇌ a single-stranded RNA + a tRNA precursor with a short 3' extension | intracellular | 3.1.26.5 | MetaCyc_GH9O_666_MONOMER or MetaCyc_GH9O_1884_MONOMER or MetaCyc_GH9O_4188_MONOMER or MetaCyc_GH9O_4770_MONOMER | -
MNXR38000_i | ribonucleoside diphosphate + an uncharged tRNA ⇌ a tRNA precursor with a short 3' extension + phosphate | intracellular | 2.7.7.56 | MetaCyc_GH9O_3989_MONOMER | -
MNXR38002_i | a tRNA precursor with a short 3' extension ⇌ an uncharged tRNA + a nucleoside monophosphate | intracellular | 3.1.13.5 | MetaCyc_GH9O_1397_MONOMER | -
MNXR38004_i | a nucleoside monophosphate ⇌ mutated tRNA | intracellular | 3.1.13.1 | MetaCyc_GH9O_1550_MONOMER | -
MNXR37948_i | DNA ⇌ a nucleoside monophosphate | intracellular | 3.1.11.- | MetaCyc_GH9O_3282_MONOMER | -